A KEGG organism pathway
Organism: Alkalibacter rhizosphaerae (Prokaryotes > Bacteria > Clostridia > Alkalibacter) (part 5 of 5)
Projected from a reference pathway through KEGG orthologs, so not all of it need apply to this organism.

[Further reactions]
D-Gluconic acid <=> D-Glucono-1,5-lactone. D-Glucono-1,5-lactone + H2O <=> D-Gluconic acid (R01519, EC 3.1.1.17). Catalysed by gluconolactonase: J0B03_07625.
D-Glucono-1,5-lactone <=> beta-D-Glucose. beta-D-Glucose + NAD+ <=> D-Glucono-1,5-lactone + NADH + H+ (R01520, EC 1.1.1.47). Catalysed by glucose 1-dehydrogenase: J0B03_07600.
D-Glucono-1,5-lactone <=> beta-D-Glucose. beta-D-Glucose + NADP+ <=> D-Glucono-1,5-lactone + NADPH + H+ (R01521, EC 1.1.1.47). Catalysed by glucose 1-dehydrogenase: J0B03_07600.
2-Dehydro-3-deoxy-D-gluconate <=> (4S)-4,6-Dihydroxy-2,5-dioxohexanoate. 2-Dehydro-3-deoxy-D-gluconate + NAD+ <=> (4S)-4,6-Dihydroxy-2,5-dioxohexanoate + NADH + H+ (R01542, EC 1.1.1.127). Catalysed by 2-dehydro-3-deoxy-D-gluconate 5-dehydrogenase: J0B03_05480, J0B03_08635.
O-Phospho-L-serine <=> L-Cysteine. O-Phospho-L-serine + Hydrogen sulfide <=> L-Cysteine + Orthophosphate (R07274, EC 2.5.1.47). Catalysed by cysteine synthase: cysK.
Thymine <=> Thymidine. Thymidine + Orthophosphate <=> Thymine + 2-Deoxy-D-ribose 1-phosphate (R01570, EC 2.4.2.2). Catalysed by pyrimidine-nucleoside phosphorylase: J0B03_11420.
dTTP <=> dTMP. dTTP + H2O <=> dTMP + Diphosphate (R11323, EC 3.6.1.-). Catalysed by nucleoside triphosphate pyrophosphatase: maf.
Biotin <=> Biotinyl-5'-AMP. ATP + Biotin <=> Diphosphate + Biotinyl-5'-AMP (R01074, EC 6.3.4.15). Catalysed by BirA family transcriptional regulator, biotin operon repressor / biotin---[acetyl-CoA-carboxylase] ligase: J0B03_08885.
Biotinyl-5'-AMP <=> Holo-[carboxylase]. Biotinyl-5'-AMP + Apo-[carboxylase] <=> AMP + Holo-[carboxylase] (R05145, EC 6.3.4.15). Catalysed by BirA family transcriptional regulator, biotin operon repressor / biotin---[acetyl-CoA-carboxylase] ligase: J0B03_08885.
HCO3- <=> CO2. HCO3- + H+ <=> CO2 + H2O (R10092, EC 4.2.1.1). Catalysed by carbonic anhydrase: J0B03_08575.
Maltose <=> D-Glucose. Amylose + n D-Glucose <=> n Maltose (R05196, EC 2.4.1.25). Catalysed by 4-alpha-glucanotransferase: malQ.
Tetrahydrobiopterin <=> 7,8-Dihydrobiopterin. Tetrahydrobiopterin + NADP+ <=> 7,8-Dihydrobiopterin + NADPH + H+ (R11765, EC 1.5.1.3). Catalysed by dihydrofolate reductase: J0B03_08220.
Naringenin <=> Naringenin 7-O-beta-D-glucoside. Naringenin 7-O-beta-D-glucoside + H2O <=> Naringenin + beta-D-Glucose (R13081, EC 3.2.1.21). Catalysed by beta-glucosidase: J0B03_03480, J0B03_08370.
(S)-4-Hydroxymandelonitrile <=> Dhurrin. Dhurrin + H2O <=> (S)-4-Hydroxymandelonitrile + beta-D-Glucose (R10035, EC 3.2.1.21). Catalysed by beta-glucosidase: J0B03_03480, J0B03_08370.
Reduced FMN <=> FMN. Reduced FMN + NADP+ <=> FMN + NADPH + H+ (R05706, EC 1.5.1.38). Catalysed by FMN reductase (NADPH): J0B03_10735.
Molybdoenzyme molybdenum cofactor <=> Guanylyl molybdenum cofactor. Molybdoenzyme molybdenum cofactor + GTP <=> Guanylyl molybdenum cofactor + Diphosphate (R11581, EC 2.7.7.77). Catalysed by molybdenum cofactor guanylyltransferase: J0B03_08025.
Propanoate <=> Propanoyl-CoA. ATP + Propanoate + CoA <=> AMP + Diphosphate + Propanoyl-CoA (R00925, EC 6.2.1.1). Catalysed by acetyl-CoA synthetase: J0B03_00205, acsA, acs.
Propanoate <=> Propanoyl phosphate. ATP + Propanoate <=> ADP + Propanoyl phosphate (R01353, EC 2.7.2.1). Catalysed by acetate kinase: J0B03_02405.
D-Tagatose 6-phosphate <=> D-Tagatose 1,6-bisphosphate. D-Tagatose 6-phosphate + ATP <=> D-Tagatose 1,6-bisphosphate + ADP (R03236, EC 2.7.1.11). Catalysed by 6-phosphofructokinase 1: pfkA; ATP-dependent phosphofructokinase / diphosphate-dependent phosphofructokinase: J0B03_04995.
D-Tagatose 1,6-bisphosphate <=> D-Glyceraldehyde 3-phosphate. D-Tagatose 1,6-bisphosphate <=> Glycerone phosphate + D-Glyceraldehyde 3-phosphate (R01069, EC 4.1.2.40). Catalysed by tagatose 1,6-diphosphate aldolase GatY/KbaY: J0B03_07620, J0B03_11690.
D-Tagatose 6-phosphate <=> D-Tagatose 1,6-bisphosphate. CTP + D-Tagatose 6-phosphate <=> CDP + D-Tagatose 1,6-bisphosphate (R03237, EC 2.7.1.11). Catalysed by 6-phosphofructokinase 1: pfkA.
D-Tagatose 6-phosphate <=> D-Tagatose 1,6-bisphosphate. UTP + D-Tagatose 6-phosphate <=> UDP + D-Tagatose 1,6-bisphosphate (R03238, EC 2.7.1.11). Catalysed by 6-phosphofructokinase 1: pfkA.
D-Tagatose 6-phosphate <=> D-Tagatose 1,6-bisphosphate. ITP + D-Tagatose 6-phosphate <=> IDP + D-Tagatose 1,6-bisphosphate (R03239, EC 2.7.1.11). Catalysed by 6-phosphofructokinase 1: pfkA.
Glycerone <=> Glycerol. Glycerol + NAD+ <=> Glycerone + NADH + H+ (R01034, EC 1.1.1.6). Catalysed by glycerol dehydrogenase: J0B03_04965.
Agmatine <=> N-Carbamoylputrescine. Agmatine + H2O <=> N-Carbamoylputrescine + Ammonia (R01416, EC 3.5.3.12). Catalysed by agmatine deiminase: J0B03_04740.
N-Carbamoylputrescine <=> Putrescine. N-Carbamoylputrescine + H2O <=> Putrescine + CO2 + Ammonia (R01152, EC 3.5.1.53). Catalysed by N-carbamoylputrescine amidase: aguB (J0B03_04735).
4-Aminobutyraldehyde <=> 4-Aminobutanoate. 4-Aminobutyraldehyde + NADP+ + H2O <=> 4-Aminobutanoate + NADPH + H+ (R01986, EC 1.2.1.3). Catalysed by aldehyde dehydrogenase (NAD+): J0B03_08725, J0B03_10690.
4-Aminobutyraldehyde <=> 4-Aminobutanoate. 4-Aminobutyraldehyde + NAD+ + H2O <=> 4-Aminobutanoate + NADH + H+ (R02549, EC 1.2.1.3). Catalysed by aldehyde dehydrogenase (NAD+): J0B03_08725, J0B03_10690.
Carboxyspermidine <=> Spermidine. Carboxyspermidine <=> Spermidine + CO2 (R09081, EC 4.1.1.96). Catalysed by carboxynorspermidine decarboxylase: nspC.
Agmatine <=> N1-[(S)-3-amino-3-carboxypropyl]agmatine. N1-[(S)-3-amino-3-carboxypropyl]agmatine + NADP+ + H2O <=> Agmatine + L-Aspartate 4-semialdehyde + NADPH + H+ (R13291, EC 1.5.1.55). Catalysed by carboxyaminopropylagmatine dehydrogenase: J0B03_01840.
N1-[(S)-3-amino-3-carboxypropyl]agmatine <=> N1-(3-Aminopropyl)agmatine. N1-[(S)-3-amino-3-carboxypropyl]agmatine <=> N1-(3-Aminopropyl)agmatine + CO2 (R13284, EC 4.1.1.127). Catalysed by carboxyaminopropylagmatine decarboxylase: nspC.
5-Hydroxy-N-formylkynurenine <=> 5-Hydroxykynurenine. 5-Hydroxy-N-formylkynurenine + H2O <=> 5-Hydroxykynurenine + Formate (R04911, EC 3.5.1.9). Catalysed by arylformamidase: J0B03_00620.
3'-Phosphoadenylyl sulfate <=> Adenylyl sulfate. 3'-Phosphoadenylyl sulfate + H2O <=> Adenylyl sulfate + Orthophosphate (R00508, EC 3.1.3.7). Catalysed by bifunctional oligoribonuclease and PAP phosphatase NrnA: J0B03_00935.
Galactitol <=> Galactitol 1-phosphate. Galactitol + Protein N(pi)-phospho-L-histidine <=> Galactitol 1-phosphate + Protein histidine (R05570, EC 2.7.1.200). Catalysed by galactitol PTS system EIIA component: J0B03_03955, J0B03_04085, J0B03_07020; galactitol PTS system EIIB component: J0B03_03950, J0B03_04075, J0B03_10220, J0B03_10260; galactitol PTS system EIIC component: J0B03_03945, J0B03_04070.
sn-Glycerol 3-phosphate <=> Glycerone phosphate. sn-Glycerol 3-phosphate + NAD+ <=> Glycerone phosphate + NADH + H+ (R00842, EC 1.1.1.94). Catalysed by glycerol-3-phosphate dehydrogenase (NAD(P)+): J0B03_01340.
sn-Glycerol 3-phosphate <=> Glycerone phosphate. sn-Glycerol 3-phosphate + NADP+ <=> Glycerone phosphate + NADPH + H+ (R00844, EC 1.1.1.94). Catalysed by glycerol-3-phosphate dehydrogenase (NAD(P)+): J0B03_01340.
sn-Glycerol 3-phosphate <=> Glycerol. ATP + Glycerol <=> ADP + sn-Glycerol 3-phosphate (R00847, EC 2.7.1.30). Catalysed by glycerol kinase: glpK (J0B03_00400).
sn-Glycerol 3-phosphate <=> Glycerone phosphate. sn-Glycerol 3-phosphate + FAD <=> Glycerone phosphate + FADH2 (R00848, EC 1.1.5.3). Catalysed by glycerol-3-phosphate dehydrogenase: J0B03_03810, J0B03_09120.
sn-Glycerol 3-phosphate <=> 1-Acyl-sn-glycerol 3-phosphate. Acyl phosphate + sn-Glycerol 3-phosphate <=> 1-Acyl-sn-glycerol 3-phosphate + Orthophosphate (R12241, EC 2.3.1.275). Catalysed by acyl phosphate:glycerol-3-phosphate acyltransferase: plsY (J0B03_10970).
1,2-Diacyl-sn-glycerol <=> Phosphatidate. ATP + 1,2-Diacyl-sn-glycerol <=> ADP + Phosphatidate (R02240, EC 2.7.1.107). Catalysed by diacylglycerol kinase (ATP): J0B03_02655.
1,2-Diacyl-sn-glycerol <=> 3-D-Glucosyl-1,2-diacylglycerol. UDP-glucose + 1,2-Diacyl-sn-glycerol <=> UDP + 3-D-Glucosyl-1,2-diacylglycerol (R02689, EC 2.4.1.315). Catalysed by processive 1,2-diacylglycerol beta-glucosyltransferase: J0B03_08425, J0B03_11935.
3-D-Glucosyl-1,2-diacylglycerol <=> Diglucosyldiacylglycerol. 3-D-Glucosyl-1,2-diacylglycerol + UDP-glucose <=> Diglucosyldiacylglycerol + UDP (R04377, EC 2.4.1.315). Catalysed by processive 1,2-diacylglycerol beta-glucosyltransferase: J0B03_08425, J0B03_11935.
Diglucosyldiacylglycerol <=> Glycerophosphoglycoglycerolipid. Phosphatidylglycerol + Diglucosyldiacylglycerol <=> 1,2-Diacyl-sn-glycerol + Glycerophosphoglycoglycerolipid (R05081, EC 2.7.8.20). Catalysed by lipoteichoic acid synthase: J0B03_08080.
alpha-Kojibiosyldiacylglycerol <=> Glycerophosphoglycoglycerolipid. Phosphatidylglycerol + alpha-Kojibiosyldiacylglycerol <=> 1,2-Diacyl-sn-glycerol + Glycerophosphoglycoglycerolipid (R10849, EC 2.7.8.20). Catalysed by lipoteichoic acid synthase: J0B03_08080.
CDP-diacylglycerol <=> Phosphatidylglycerophosphate. CDP-diacylglycerol + sn-Glycerol 3-phosphate <=> CMP + Phosphatidylglycerophosphate (R01801, EC 2.7.8.5). Catalysed by CDP-diacylglycerol---glycerol-3-phosphate 3-phosphatidyltransferase: pgsA (J0B03_00510).
CDP-diacylglycerol + Phosphatidylglycerol <=> Cardiolipin. Phosphatidylglycerol + CDP-diacylglycerol <=> Cardiolipin + CMP (R02030, EC 2.7.8.41). Catalysed by cardiolipin synthase (CMP-forming): pgsA (J0B03_04595).
Cardiolipin <=> Phosphatidylglycerol. 2 Phosphatidylglycerol <=> Cardiolipin + Glycerol (R07390, EC 2.7.8.-). Catalysed by cardiolipin synthase A/B: cls (J0B03_10145).
D-Glucose 6-phosphate <=> D-Glucose. ATP + D-Glucose <=> ADP + D-Glucose 6-phosphate (R00299, EC 2.7.1.1). Catalysed by hexokinase: J0B03_04490.
D-Glucose 6-phosphate <=> D-Fructose 6-phosphate (R00771, EC 5.3.1.9). Catalysed by glucose-6-phosphate isomerase: J0B03_10850.
Cys-Gly <=> Glycine + L-Cysteine. Cys-Gly + H2O <=> L-Cysteine + Glycine (R00899, EC 3.4.13.-). Catalysed by dipeptidase D: J0B03_10170.
R-S-Cysteinylglycine <=> S-Substituted L-cysteine. R-S-Cysteinylglycine + H2O <=> S-Substituted L-cysteine + Glycine (R04951, EC 3.4.13.-). Catalysed by dipeptidase D: J0B03_10170.
Glutathione disulfide <=> Glutathione. Hydrogen peroxide + 2 Glutathione <=> Glutathione disulfide + 2 H2O (R00274, EC 1.11.1.9). Catalysed by glutathione peroxidase: J0B03_10060.
L-Fucose <=> L-Fuculose (R03163, EC 5.3.1.25, 5.3.1.3). Catalysed by L-fucose/D-arabinose isomerase: J0B03_07605.
Nitroalkane <=> Nitrite. Ethylnitronate + Oxygen + Reduced FMN <=> Acetaldehyde + Nitrite + FMN + H2O (R00025, EC 1.13.12.16). Catalysed by nitronate monooxygenase: J0B03_02650.
4-Hydroxy-2-oxoglutarate <=> Glyoxylate. 4-Hydroxy-2-oxoglutarate <=> Pyruvate + Glyoxylate (R00470, EC 4.1.3.42). Catalysed by 2-dehydro-3-deoxyphosphogluconate aldolase / (4S)-4-hydroxy-2-oxoglutarate aldolase: J0B03_03760.
L-Asparagine <=> L-Aspartate. ATP + L-Aspartate + L-Glutamine + H2O <=> AMP + Diphosphate + L-Asparagine + L-Glutamate (R00578, EC 6.3.5.4). Catalysed by asparagine synthase (glutamine-hydrolysing): asnB (J0B03_03465).
ITP <=> IMP. ITP + H2O <=> IMP + Diphosphate (R00720, EC 3.6.1.66). Catalysed by XTP/dITP diphosphohydrolase: rdgB.
ITP <=> IDP. ATP + IDP <=> ADP + ITP (R00722, EC 2.7.4.6). Catalysed by nucleoside-diphosphate kinase: ndk.
D-Sorbitol <=> D-Fructose. D-Sorbitol + NAD+ <=> D-Fructose + NADH + H+ (R00875, EC 1.1.1.14). Catalysed by L-iditol 2-dehydrogenase: J0B03_03625, J0B03_03980.
ADP-ribose <=> D-Ribose 5-phosphate. ADP-ribose + H2O <=> AMP + D-Ribose 5-phosphate (R01054, EC 3.6.1.13, 3.6.1.-). Catalysed by ADP-ribose diphosphatase: J0B03_02200.
Butanoylphosphate <=> Butanoyl-CoA. Butanoyl-CoA + Orthophosphate <=> CoA + Butanoylphosphate (R01174, EC 2.3.1.19). Catalysed by phosphate butyryltransferase: J0B03_01940.
O-Acetyl-L-homoserine <=> L-Homocysteine. O-Acetyl-L-homoserine + Hydrogen sulfide <=> L-Homocysteine + Acetate (R01287, EC 2.5.1.49). Catalysed by O-acetylhomoserine (thiol)-lyase: J0B03_08995.
Butanoylphosphate <=> Butanoic acid. ATP + Butanoic acid <=> ADP + Butanoylphosphate (R01688, EC 2.7.2.7). Catalysed by butyrate kinase: buk (J0B03_00200).
Butanoic acid <=> Butanoyl-CoA. Butanoyl-CoA + Acetate <=> Butanoic acid + Acetyl-CoA (R01179, EC 2.8.3.8). Catalysed by acetate CoA/acetoacetate CoA-transferase alpha subunit: atoD; acetate CoA/acetoacetate CoA-transferase beta subunit: J0B03_09560.
(R)-S-Lactoylglutathione <=> (R)-Lactate. (R)-S-Lactoylglutathione + H2O <=> Glutathione + (R)-Lactate (R01736, EC 3.1.2.6). Catalysed by hydroxyacylglutathione hydrolase: J0B03_01385, J0B03_08700.
O-Acetyl-L-homoserine <=> L-Homoserine. Acetyl-CoA + L-Homoserine <=> CoA + O-Acetyl-L-homoserine (R01776, EC 2.3.1.31). Catalysed by homoserine O-succinyltransferase/O-acetyltransferase: metA.
D-Glucosamine <=> D-Glucosamine 6-phosphate. ATP + D-Glucosamine <=> ADP + D-Glucosamine 6-phosphate (R01961, EC 2.7.1.1). Catalysed by hexokinase: J0B03_04490.
O-Acetyl-L-homoserine <=> L-Homocysteine. O-Acetyl-L-homoserine + Thiosulfate + Thioredoxin + H+ <=> L-Homocysteine + Sulfite + Thioredoxin disulfide + Acetate (R02026). Catalysed by O-acetylhomoserine (thiol)-lyase: J0B03_08995.
Imidazole-4-acetaldehyde <=> Imidazole-4-acetate. Imidazole-4-acetaldehyde + NAD+ + H2O <=> Imidazole-4-acetate + NADH + H+ (R04065, EC 1.2.1.3). Catalysed by aldehyde dehydrogenase (NAD+): J0B03_08725, J0B03_10690.
D-Mannitol 1-phosphate <=> D-Fructose 6-phosphate. D-Mannitol 1-phosphate + NAD+ <=> D-Fructose 6-phosphate + NADH + H+ (R00758, EC 1.1.1.17). Catalysed by mannitol-1-phosphate 5-dehydrogenase: J0B03_06760.
(S)-Lactaldehyde <=> Methylglyoxal. (S)-Lactaldehyde + NAD+ <=> Methylglyoxal + NADH + H+ (R10715, EC 1.1.1.6). Catalysed by glycerol dehydrogenase: J0B03_04965.
Nicotinamide-beta-riboside <=> Nicotinamide. Nicotinamide-beta-riboside + Orthophosphate <=> Nicotinamide + alpha-D-Ribose 1-phosphate (R02294, EC 2.4.2.1). Catalysed by purine-nucleoside phosphorylase: deoD.
Nicotinamide D-ribonucleotide <=> NAD+. NAD+ + H2O <=> AMP + Nicotinamide D-ribonucleotide (R00103, EC 3.6.1.22). Catalysed by NAD+ diphosphatase: nudC.
Nicotinamide D-ribonucleotide <=> NAD+. ATP + Nicotinamide D-ribonucleotide <=> Diphosphate + NAD+ (R00137, EC 2.7.7.18). Catalysed by nicotinate-nucleotide adenylyltransferase: nadD.
Deoxycytidine <=> Deoxyuridine. Deoxycytidine + H2O <=> Deoxyuridine + Ammonia (R02485, EC 3.5.4.5). Catalysed by cytidine deaminase: J0B03_11495.
Deoxyuridine <=> Uracil. Deoxyuridine + Orthophosphate <=> Uracil + 2-Deoxy-D-ribose 1-phosphate (R02484, EC 2.4.2.2, 2.4.2.1). Catalysed by pyrimidine-nucleoside phosphorylase: J0B03_11420; purine-nucleoside phosphorylase: deoD.
(R)-S-Lactoylglutathione <=> Methylglyoxal. (R)-S-Lactoylglutathione <=> Glutathione + Methylglyoxal (R02530, EC 4.4.1.5). Catalysed by lactoylglutathione lyase: J0B03_04610, J0B03_11115.
Mannitol <=> D-Mannitol 1-phosphate. Protein N(pi)-phospho-L-histidine + Mannitol <=> Protein histidine + D-Mannitol 1-phosphate (R02704, EC 2.7.1.197). Catalysed by mannitol PTS system EIIA component: J0B03_06765; mannitol PTS system EIICBA or EIICB component: J0B03_06775.
beta-D-Fructose 6-phosphate <=> alpha-D-Glucose 6-phosphate. alpha-D-Glucose 6-phosphate <=> beta-D-Fructose 6-phosphate (R02740, EC 5.3.1.9). Catalysed by glucose-6-phosphate isomerase: J0B03_10850.
2-Deoxy-D-ribose 1-phosphate <=> 2-Deoxy-D-ribose 5-phosphate (R02749, EC 5.4.2.7). Catalysed by phosphopentomutase: J0B03_02195.
2-Deoxy-D-ribose 5-phosphate <=> D-Glyceraldehyde 3-phosphate. 2-Deoxy-D-ribose 5-phosphate <=> D-Glyceraldehyde 3-phosphate + Acetaldehyde (R01066, EC 4.1.2.4). Catalysed by deoxyribose-phosphate aldolase: deoC (J0B03_00470), deoC (J0B03_03985).
3-Oxoacyl-[acyl-carrier protein] <=> (3R)-3-Hydroxyacyl-[acyl-carrier protein]. (3R)-3-Hydroxyacyl-[acyl-carrier protein] + NADP+ <=> 3-Oxoacyl-[acyl-carrier protein] + NADPH + H+ (R02767, EC 1.1.1.100). Catalysed by 3-oxoacyl-[acyl-carrier protein] reductase: fabG.
(3R)-3-Hydroxyacyl-[acyl-carrier protein] <=> trans-2,3-Dehydroacyl-[acyl-carrier protein]. (3R)-3-Hydroxyacyl-[acyl-carrier protein] <=> trans-2,3-Dehydroacyl-[acyl-carrier protein] + H2O (R10208, EC 4.2.1.59). Catalysed by 3-hydroxyacyl-[acyl-carrier-protein] dehydratase: fabZ.
UDP-N-acetylmuramoyl-L-alanine <=> UDP-N-acetylmuramoyl-L-alanyl-D-glutamate. ATP + UDP-N-acetylmuramoyl-L-alanine + D-Glutamate <=> ADP + Orthophosphate + UDP-N-acetylmuramoyl-L-alanyl-D-glutamate (R02783, EC 6.3.2.9). Catalysed by UDP-N-acetylmuramoylalanine--D-glutamate ligase: murD (J0B03_02245).
UDP-N-acetylmuramoyl-L-alanyl-gamma-D-glutamyl-L-lysine <=> UDPMurNAc(oyl-L-Ala-D-gamma-Glu-L-Lys-D-Ala-D-Ala). ATP + UDP-N-acetylmuramoyl-L-alanyl-gamma-D-glutamyl-L-lysine + D-Alanyl-D-alanine <=> ADP + Orthophosphate + UDPMurNAc(oyl-L-Ala-D-gamma-Glu-L-Lys-D-Ala-D-Ala) (R04573, EC 6.3.2.10). Catalysed by UDP-N-acetylmuramoyl-tripeptide--D-alanyl-D-alanine ligase: J0B03_02255.
UDPMurNAc(oyl-L-Ala-D-gamma-Glu-L-Lys-D-Ala-D-Ala) <=> MurAc(oyl-L-Ala-D-gamma-Glu-L-Lys-D-Ala-D-Ala)-diphospho-undecaprenol. UDPMurNAc(oyl-L-Ala-D-gamma-Glu-L-Lys-D-Ala-D-Ala) + di-trans,poly-cis-Undecaprenyl phosphate <=> UMP + MurAc(oyl-L-Ala-D-gamma-Glu-L-Lys-D-Ala-D-Ala)-diphospho-undecaprenol (R05629, EC 2.7.8.13). Catalysed by phospho-N-acetylmuramoyl-pentapeptide-transferase: J0B03_02250.
MurAc(oyl-L-Ala-D-gamma-Glu-L-Lys-D-Ala-D-Ala)-diphospho-undecaprenol <=> Undecaprenyl-diphospho-N-acetylmuramoyl-(N-acetylglucosamine)-L-alanyl-gamma-D-glutamyl-L-lysyl-D-alanyl-D-alanine. MurAc(oyl-L-Ala-D-gamma-Glu-L-Lys-D-Ala-D-Ala)-diphospho-undecaprenol + UDP-N-acetyl-alpha-D-glucosamine <=> Undecaprenyl-diphospho-N-acetylmuramoyl-(N-acetylglucosamine)-L-alanyl-gamma-D-glutamyl-L-lysyl-D-alanyl-D-alanine + UDP (R05662, EC 2.4.1.227). Catalysed by UDP-N-acetylglucosamine--N-acetylmuramyl-(pentapeptide) pyrophosphoryl-undecaprenol N-acetylglucosamine transferase: murG.
XTP <=> Xanthosine 5'-phosphate. XTP + H2O <=> Xanthosine 5'-phosphate + Diphosphate (R02720, EC 3.6.1.66). Catalysed by XTP/dITP diphosphohydrolase: rdgB.
Pantetheine <=> Pantetheine 4'-phosphate. ATP + Pantetheine <=> ADP + Pantetheine 4'-phosphate (R02971, EC 2.7.1.33). Catalysed by type III pantothenate kinase: J0B03_06070.
3-Mercaptolactate <=> Mercaptopyruvate. 3-Mercaptolactate + NAD+ <=> Mercaptopyruvate + NADH + H+ (R03104, EC 1.1.1.27). Catalysed by L-lactate dehydrogenase: J0B03_02855.
UDP-N-acetylmuramoyl-L-alanine <=> UDP-N-acetylmuramate. ATP + UDP-N-acetylmuramate + L-Alanine <=> ADP + Orthophosphate + UDP-N-acetylmuramoyl-L-alanine (R03193, EC 6.3.2.8). Catalysed by UDP-N-acetylmuramate--alanine ligase: murC (J0B03_06245).
4-Trimethylammoniobutanal <=> 4-Trimethylammoniobutanoate. 4-Trimethylammoniobutanal + NAD+ + H2O <=> 4-Trimethylammoniobutanoate + NADH + H+ (R03283, EC 1.2.1.3). Catalysed by aldehyde dehydrogenase (NAD+): J0B03_08725, J0B03_10690.
2',3'-Cyclic AMP <=> 3'-AMP. 2',3'-Cyclic AMP + H2O <=> 3'-AMP (R03537, EC 3.1.4.16). Catalysed by 2',3'-cyclic-nucleotide 2'-phosphodiesterase: J0B03_00530.
2',3'-Cyclic UMP <=> 3'-UMP. 2',3'-Cyclic UMP + H2O <=> 3'-UMP (R03538, EC 3.1.4.16). Catalysed by 2',3'-cyclic-nucleotide 2'-phosphodiesterase: J0B03_00530.
Carbamate <=> Carbamoyl phosphate. ATP + Carbamate <=> ADP + Carbamoyl phosphate (R01395, EC 6.3.5.5). Catalysed by carbamoyl-phosphate synthase large subunit: carB; carbamoyl-phosphate synthase small subunit: J0B03_07995, carA.
D-Allose 6-phosphate <=> D-Allulose 6-phosphate (R09030, EC 5.3.1.6). Catalysed by ribose 5-phosphate isomerase B: rpiB.
Hydrogen selenide <=> Selenophosphoric acid. ATP + Hydrogen selenide + H2O <=> AMP + Selenophosphoric acid + Orthophosphate (R03595, EC 2.7.9.3). Catalysed by selenide, water dikinase: selD (J0B03_03230).
Selenophosphoric acid <=> L-Selenocysteinyl-tRNA(Sec). L-Seryl-tRNA(Sec) + Selenophosphoric acid <=> L-Selenocysteinyl-tRNA(Sec) + Orthophosphate (R08219, EC 2.9.1.1). Catalysed by L-seryl-tRNA(Ser) seleniumtransferase: selA (J0B03_10795).
Glutaminyl-tRNA <=> L-Glutamine. ATP + L-Glutamine + tRNA(Gln) <=> AMP + Diphosphate + Glutaminyl-tRNA (R03652, EC 6.1.1.18). Catalysed by glutaminyl-tRNA synthetase: J0B03_00300.
Glutaminyl-tRNA <=> L-Glutamyl-tRNA(Gln). Glutaminyl-tRNA + L-Glutamate + Orthophosphate + ADP <=> L-Glutamyl-tRNA(Gln) + L-Glutamine + ATP + H2O (R03905, EC 6.3.5.7). Catalysed by aspartyl-tRNA(Asn)/glutamyl-tRNA(Gln) amidotransferase subunit A: gatA (J0B03_09665); aspartyl-tRNA(Asn)/glutamyl-tRNA(Gln) amidotransferase subunit B: gatB (J0B03_09670); aspartyl-tRNA(Asn)/glutamyl-tRNA(Gln) amidotransferase subunit C: gatC (J0B03_09660).
L-Glutamyl-tRNA(Gln) <=> L-Glutamate. ATP + L-Glutamate + tRNA(Gln) <=> AMP + Diphosphate + L-Glutamyl-tRNA(Gln) (R03651, EC 6.1.1.24). Catalysed by nondiscriminating glutamyl-tRNA synthetase: J0B03_10920.
2',3'-Cyclic CMP <=> 3'-CMP. 2',3'-Cyclic CMP + H2O <=> 3'-CMP (R03929, EC 3.1.4.16). Catalysed by 2',3'-cyclic-nucleotide 2'-phosphodiesterase: J0B03_00530.
4-Hydroxyphenylethanol <=> 4-Hydroxyphenylacetaldehyde. 4-Hydroxyphenylethanol + NAD+ <=> 4-Hydroxyphenylacetaldehyde + NADH + H+ (R04304, EC 1.1.1.90). Catalysed by aryl-alcohol dehydrogenase: J0B03_11565.
5-Hydroxyindoleacetaldehyde <=> 5-Hydroxyindoleacetate. 5-Hydroxyindoleacetaldehyde + NAD+ + H2O <=> 5-Hydroxyindoleacetate + H+ + NADH (R04903, EC 1.2.1.3). Catalysed by aldehyde dehydrogenase (NAD+): J0B03_08725, J0B03_10690.
L-Selenocystathionine <=> Selenohomocysteine. L-Selenocystathionine + H2O <=> Selenohomocysteine + Ammonia + Pyruvate (R04941, EC 4.4.1.13). Catalysed by cysteine-S-conjugate beta-lyase: J0B03_08580.
Selenohomocysteine <=> L-Selenomethionine. Selenohomocysteine + 5-Methyltetrahydropteroyltri-L-glutamate <=> L-Selenomethionine + Tetrahydropteroyltri-L-glutamate (R09365, EC 2.1.1.13). Catalysed by 5-methyltetrahydrofolate--homocysteine methyltransferase: J0B03_09370.
L-Selenomethionine <=> Selenomethionyl-tRNA(Met). ATP + L-Selenomethionine + tRNA(Met) <=> AMP + Diphosphate + Selenomethionyl-tRNA(Met) (R04773, EC 6.1.1.10). Catalysed by methionyl-tRNA synthetase: metG (J0B03_06865).
2',3'-Cyclic GMP <=> Guanosine 3'-phosphate. 2',3'-Cyclic GMP + H2O <=> Guanosine 3'-phosphate (R05135, EC 3.1.4.16). Catalysed by 2',3'-cyclic-nucleotide 2'-phosphodiesterase: J0B03_00530.
trans-3-Chloroacrylic acid <=> trans-3-Chloroallyl aldehyde. trans-3-Chloroallyl aldehyde + H2O <=> trans-3-Chloroacrylic acid + 2 H+ (R05237, EC 1.2.1.3). Catalysed by aldehyde dehydrogenase (NAD+): J0B03_08725, J0B03_10690.
cis-3-Chloroacrylic acid <=> cis-3-Chloroallyl aldehyde. cis-3-Chloroallyl aldehyde + H2O <=> cis-3-Chloroacrylic acid + 2 H+ (R05238, EC 1.2.1.3). Catalysed by aldehyde dehydrogenase (NAD+): J0B03_08725, J0B03_10690.
Chloroacetic acid <=> Chloroacetaldehyde. Chloroacetaldehyde + NAD+ + H2O <=> Chloroacetic acid + NADH + H+ (R05286, EC 1.2.1.3). Catalysed by aldehyde dehydrogenase (NAD+): J0B03_08725, J0B03_10690.
Cobalt-precorrin 3 <=> Cobalt-precorrin 4. Cobalt-precorrin 3 + S-Adenosyl-L-methionine <=> Cobalt-precorrin 4 + S-Adenosyl-L-homocysteine (R05809, EC 2.1.1.131). Catalysed by precorrin-3B C17-methyltransferase / cobalt-factor III methyltransferase: cobJ.
D-Sorbitol <=> Sorbitol 6-phosphate. Protein N(pi)-phospho-L-histidine + D-Sorbitol <=> Protein histidine + Sorbitol 6-phosphate (R05820, EC 2.7.1.198). Catalysed by glucitol/sorbitol PTS system EIIA component: J0B03_02365; glucitol/sorbitol PTS system EIIB component: J0B03_02370; glucitol/sorbitol PTS system EIIC component: J0B03_02375.
Sorbitol 6-phosphate <=> Sorbose 1-phosphate. Sorbitol 6-phosphate + NADP+ <=> Sorbose 1-phosphate + NADPH + H+ (R03234, EC 1.1.1.-). Catalysed by L-sorbose 1-phosphate reductase: J0B03_03435.
L-Allothreonine <=> Glycine. L-Allothreonine <=> Glycine + Acetaldehyde (R06171, EC 4.1.2.48). Catalysed by threonine aldolase: ltaE.
(R)-Lipoate <=> Lipoyl-AMP. ATP + (R)-Lipoate <=> Diphosphate + Lipoyl-AMP (R07770, EC 6.3.1.20). Catalysed by lipoate---protein ligase: J0B03_11970.
Linamarin <=> Acetone cyanohydrin. Linamarin + H2O <=> Acetone cyanohydrin + beta-D-Glucose (R10040, EC 3.2.1.21). Catalysed by beta-glucosidase: J0B03_03480, J0B03_08370.
Propane-1,2-diol <=> Hydroxyacetone. Propane-1,2-diol + NAD+ <=> Hydroxyacetone + NADH + H+ (R10717, EC 1.1.1.6). Catalysed by glycerol dehydrogenase: J0B03_04965.
(S)-2-Aminobutanoate <=> 2-Oxobutanoate. (S)-2-Aminobutanoate + 2-Oxoglutarate <=> 2-Oxobutanoate + L-Glutamate (R10991, EC 2.6.1.42). Catalysed by branched-chain amino acid aminotransferase: J0B03_08820, J0B03_10990.
(S)-2-Aminobutanoate <=> gamma-L-Glutamyl-L-2-aminobutyrate. ATP + L-Glutamate + (S)-2-Aminobutanoate <=> ADP + Orthophosphate + gamma-L-Glutamyl-L-2-aminobutyrate (R10993, EC 6.3.2.2). Catalysed by glutamate---cysteine ligase: J0B03_08750.
(R)-Lipoate <=> Enzyme N6-(lipoyl)lysine. ATP + (R)-Lipoate + [Lipoyl-carrier protein]-L-lysine <=> Protein N6-(lipoyl)lysine + AMP + Diphosphate (R11143, EC 6.3.1.20). Catalysed by lipoate---protein ligase: J0B03_11970.
Acyl-[acyl-carrier protein] <=> Acyl phosphate. Acyl-[acyl-carrier protein] + Orthophosphate <=> Acyl phosphate + Acyl-carrier protein (R12240, EC 2.3.1.274). Catalysed by phosphate acyltransferase: plsX (J0B03_01155).
(R)-Lipoate <=> Lipoylprotein. ATP + (R)-Lipoate + Glycine cleavage system H <=> Lipoylprotein + AMP + Diphosphate (R12433, EC 6.3.1.20). Catalysed by lipoate---protein ligase: J0B03_11970.
Dihydrolipoate <=> Dihydrolipoyl-AMP. ATP + Dihydrolipoate <=> Dihydrolipoyl-AMP + Diphosphate (R12434). Catalysed by lipoate---protein ligase: J0B03_11970.
Daidzin <=> Daidzein. Daidzin + H2O <=> Daidzein + beta-D-Glucose (R13051, EC 3.2.1.21). Catalysed by beta-glucosidase: J0B03_03480, J0B03_08370.
Acyl-[acyl-carrier protein] + Malonyl-[acyl-carrier protein] <=> 3-Oxoacyl-[acyl-carrier protein] + CO2 + Acyl-carrier protein (R02768, EC 2.3.1.179). Catalysed by 3-oxoacyl-[acyl-carrier-protein] synthase II: fabF.

[Other genes on the map]
J0B03_00120: F0F1 ATP synthase subunit A [K02108]
atpB (J0B03_04415): F0F1 ATP synthase subunit A [K02108]
J0B03_00130: F0F1 ATP synthase subunit delta [K02109]
J0B03_04395: F0F1 ATP synthase subunit B [K02109]
J0B03_00125: F0F1 ATP synthase subunit C [K02110]
atpE (J0B03_04400): ATP synthase F0 subunit C [K02110]
atpE (J0B03_04405): ATP synthase F0 subunit C [K02110]
atpE (J0B03_04410): ATP synthase F0 subunit C [K02110]
J0B03_00135: alternate F1F0 ATPase, F1 subunit alpha [K02111; EC 7.1.2.2, 7.2.2.1]
J0B03_04385: F0F1 ATP synthase subunit alpha [K02111; EC 7.1.2.2, 7.2.2.1]
J0B03_00100: F0F1 ATP synthase subunit beta [K02112; EC 7.1.2.2, 7.2.2.1]
atpD (J0B03_04375): F0F1 ATP synthase subunit beta [K02112; EC 7.1.2.2, 7.2.2.1]
atpH (J0B03_04390): ATP synthase F1 subunit delta [K02113]
J0B03_00105: hypothetical protein [K02114]
atpC (J0B03_04370): ATP synthase F1 subunit epsilon [K02114]
J0B03_00140: F0F1 ATP synthase subunit gamma [K02115]
atpG (J0B03_04380): ATP synthase F1 subunit gamma [K02115]
J0B03_11155: V-type ATP synthase subunit A [K02117; EC 7.1.2.2, 7.2.2.1]
J0B03_11160: V-type ATP synthase subunit B [K02118]
J0B03_11130: V-type ATPase subunit [K02119]
J0B03_11165: V-type ATP synthase subunit D [K02120]
J0B03_11150: hypothetical protein [K02121]
J0B03_11145: V-type ATP synthase subunit F [K02122]
J0B03_11135: ATPase [K02123]
J0B03_11140: ATPase [K02124]
J0B03_02540: NAD(P)/FAD-dependent oxidoreductase [K03885; EC 1.6.5.9]
J0B03_00570: peptidoglycan glycosyltransferase [K05364]
J0B03_00830: transglycosylase domain-containing protein [K05366; EC 2.4.99.28, 3.4.16.4]
J0B03_11220: transglycosylase domain-containing protein [K05366; EC 2.4.99.28, 3.4.16.4]
J0B03_09265: hypothetical protein [K05515; EC 3.4.16.4]
J0B03_11180: D-alanyl-D-alanine carboxypeptidase [K07258; EC 3.4.16.4]
J0B03_09010: M15 family metallopeptidase [K07260; EC 3.4.17.14]
J0B03_02265: PASTA domain-containing protein [K08384]
J0B03_08435: MBL fold metallo-hydrolase [K20257; EC 3.1.2.32]
J0B03_10760: methylenetetrahydrofolate reductase C-terminal domain-containing protein [K25007]
rsxC (J0B03_10765): electron transport complex subunit RsxC [K25008; EC 7.-.-.-]

Name of this pathway: Metabolic pathways - Alkalibacter rhizosphaerae
KEGG pathway alka01100

[Modules complete in this genome]
Histidine biosynthesis, PRPP => histidine (M00026)
Ornithine biosynthesis, glutamate => ornithine (M00028)
Adenine ribonucleotide biosynthesis, IMP => ADP,ATP (M00049)
Guanine ribonucleotide biosynthesis, IMP => GDP,GTP (M00050)
Pyrimidine ribonucleotide biosynthesis, UMP => UDP/UTP,CDP/CTP (M00052)
C1-unit interconversion, prokaryotes (M00140)
Citrate cycle, first carbon oxidation, oxaloacetate => 2-oxoglutarate (M00010)
Glycolysis, core module involving three-carbon compounds (M00002)
PRPP biosynthesis, ribose-5P => PRPP (M00005)
Glycolysis (Embden-Meyerhof pathway), glucose => pyruvate (M00001)
Pentose phosphate pathway, non-oxidative phase, fructose-6P => ribose-5P (M00007)
Proline biosynthesis, glutamate => proline (M00015)
Threonine biosynthesis, aspartate => homoserine => threonine (M00018)
UDP-Glc biosynthesis, Glc => UDP-Glc (M00549)
F-type ATPase, prokaryotes and chloroplasts (M00157)
Phosphate acetyltransferase-acetate kinase pathway, acetyl-CoA => acetate (M00579)
Leucine biosynthesis, 2-oxoisovalerate => 2-oxoisocaproate (M00432)
Fatty acid biosynthesis, initiation (M00082)
Fatty acid biosynthesis, elongation (M00083)
Pyruvate oxidation, pyruvate => acetyl-CoA (M00307)
Arginine biosynthesis, ornithine => arginine (M00844)
Glycogen degradation, glycogen => glucose-6P (M00855)
Glycogen biosynthesis, glucose-1P => glycogen/starch (M00854)
Lipoic acid biosynthesis, plants and bacteria, octanoyl-ACP => dihydrolipoyl-E2/H (M00881)
UDP-L-FucNAc biosynthesis, UDP-GlcNAc => UDP-L-FucNAc (M00923)
UDP-GlcNAc biosynthesis, prokaryotes, Fru-6P => UDP-GlcNAc (M00909)
UDP-MurNAc biosynthesis, Fru-6P => UDP-MurNAc (M00995)
